One subsystem of EMBL GEMs Rhizobium leguminosarum bv trifolii WSM1689, a genome-scale metabolic model of Rhizobium leguminosarum bv trifolii WSM1689: 3 reactions and 2 genes.
The model file names no subsystems; reactions are grouped by the subsystem or pathway that their identifiers have in BiGG, VMH, KEGG or MetaCyc, so a group may be only a fragment of its pathway.

- Acetyl-CoA + H2O + 2,3,4,5-Tetrahydrodipicolinate → CoA + N-Acetyl-L-2-amino-6-oxopimelate in the cytosol. L-2,3,4,5-tetrahydrodipicolinate N2-acetyltransferase (EC 2.3.1.89), encoded by WP_025397065.1.
- L-Glutamate + N-Acetyl-L-2-amino-6-oxopimelate ⇌ 2-Oxoglutarate + N6-Acetyl-LL-2,6-diaminoheptanedioate in the cytosol. E N-acetyl-L,L-diaminopimelate aminotransferase (EC 2.6.1.-), encoded by WP_025393035.1.
- H2O + N6-Acetyl-LL-2,6-diaminoheptanedioate ⇌ LL-2,6-Diaminoheptanedioate + Acetate in the cytosol. N-acetyl-L,L-diaminopimelate deacetylase (EC 3.5.1.47), no gene assigned.

Genes: WP_025393035.1, WP_025397065.1

Subsystem: Lysine biosynthesis